1262848.0 (lanl/friendlyNets): Reactions with no subsystem
Organism: Clostridium sp. CAG:964
181 reactions and 153 genes.

1. DNA replication
   => DNA replication  (cytosol)
   Genes: (CDC81031.1 and CDC78200.1 and (CDC79809.1 or CDC77791.1 or CDC81856.1) and CDC82366.1 and CDC79909.1 and CDC78218.1 and CDC78526.1 and CDC82099.1 and CDC78227.1 and CDC79906.1 and CDC78203.1 and CDC81036.1 and CDC81880.1) or CDC78609.1 or CDC80960.1 or CDC77692.1

2. biomass
   0.00719528 Siroheme + 0.00719528 Mn2+ + 0.0251172 Phosphatidylglycerol dioctadecanoyl + 0.00309563 Stearoyllipoteichoic acid (n=24), linked, unsubstituted + 0.00309563 Stearoyllipoteichoic acid (n=24), linked, glucose substituted + 0.0251172 phosphatidylethanolamine dioctadecanoyl + 0.00719528 Heme + 0.0251172 Stearoylcardiolipin (B. subtilis) + 0.00309563 Stearoyllipoteichoic acid (n=24), linked, N-acetyl-D-glucosamine + 0.00309563 tcam + 0.00719528 Ca2+ + 0.00719528 K+ + 0.00719528 Menaquinone 8 + 0.00309563 Stearoyllipoteichoic acid (n=24), linked, D-alanine substituted + 0.00719528 2-Demethylmenaquinone 8 + 0.0116907 dGTP + 0.00719528 S-Adenosyl-L-methionine + 0.409331 Glycine + 0.176189 L-Phenylalanine + RNA transcription + Protein biosynthesis + 0.161028 L-Proline + 0.00719528 Calomide + 0.00719528 Tetrahydrofolate + 0.00719528 FAD + 0.0544956 L-Tryptophan + 0.0151845 TTP + 0.0424026 GTP + 0.00309563 glycerol teichoic acid (n=45), linked, unsubstituted + 0.11104 L-Tyrosine + 0.186842 L-Threonine + 0.267561 L-Alanine + 0.00719528 Sulfate + 0.0261242 CTP + 0.261005 L-Glutamine + 41.2914 ATP + 0.00719528 NADP + 0.056954 L-Cysteine + 0.00719528 Fe2+ + 0.00719528 BIOT + 0.193398 L-Arginine + 0.00719528 Putrescine + 0.34746 L-Leucine + 0.00719528 UDP-N-acetylglucosamine + 0.00719528 CoA + 0.00719528 ACP + 0.00719528 Spermidine + 0.148326 L-Aspartate + 0.00719528 TPP + 0.00309563 glycerol teichoic acid (n=45), linked, D-ala substituted + 0.00719528 Mg + 0.00309563 Bactoprenyl diphosphate + 0.00719528 NAD + DNA replication + 0.261005 L-Glutamate + 0.00309563 Peptidoglycan polymer (n subunits) + 0.0151845 dATP + 0.00719528 FMN + 0.216753 L-Serine + 0.00719528 GSH + 0.00719528 Zn2+ + 0.307716 L-Valine + 0.148326 L-Asparagine + 41.257 H+ + 0.0819482 L-Histidine + 0.113498 L-Methionine + 0.00719528 Cl- + 0.0116907 dCTP + 0.00719528 Riboflavin + 0.270429 L-Isoleucine + 0.0282247 UTP + 0.00719528 5-Methyltetrahydrofolate + 0.00719528 fe3 + 0.323695 L-Lysine + 0.00719528 10-Formyltetrahydrofolate + 0.00309563 glycerol teichoic acid (n=45), linked, glucose substituted + 0.00719528 Ubiquinone-8 + 0.00719528 Co2+ + 0.00719528 Cu2+ + 0.00719528 Pyridoxal phosphate => 0.00719528 apo-ACP + 0.00719528 Dimethylbenzimidazole + Biomass + 0.00719528 Cobinamide + 41.2498 Phosphate + 41.257 ADP + 0.0123825 Peptidoglycan polymer (n-1 subunits) + 45.354 H2O + 0.184897 PPi  (cytosol)

3. Teichoic acid (glucose substituted) export, EC 3.6.3.40
   Prenol-45n teichoic acid-glucose substituted + Peptidoglycan polymer (n-1 subunits) <=> glycerol teichoic acid (n=45), linked, glucose substituted + H+ + Undecaprenylphosphate  (cytosol)
   Genes: CDC80151.1 and CDC80149.1

4. Teichoic acid (unsubstituted) export, EC 3.6.3.40
   Prenol-45n teichoic acid + Peptidoglycan polymer (n-1 subunits) <=> glycerol teichoic acid (n=45), linked, unsubstituted + H+ + Undecaprenylphosphate  (cytosol)
   Genes: CDC80151.1 and CDC80149.1

5. Teichoic acid (D-alanine substituted) export, EC 3.6.3.40
   Prenol-45n teichoic acid-alanine substituted + Peptidoglycan polymer (n-1 subunits) <=> glycerol teichoic acid (n=45), linked, D-ala substituted + H+ + Undecaprenylphosphate  (cytosol)
   Genes: CDC80151.1 and CDC80149.1

6. Peptidoglycan subunit synthesis
   Undecaprenyl-diphospho-N-acetylmuramoyl--N-acetylglucosamine-L-ala-D-glu-meso-2-6-diaminopimeloyl-D-ala-D-ala + Peptidoglycan polymer (n-1 subunits) <=> Bactoprenyl diphosphate + Peptidoglycan polymer (n subunits)  (cytosol)
   Genes: CDC78661.1

7. aminopeptidase, EC 3.4.13.18
   gly-asp-L + H2O <=> Glycine + L-Aspartate  (cytosol)
   Genes: CDC80399.1 or CDC78062.1

8. Gly-Phe aminopeptidase, EC 3.4.11.2
   Gly-Phe + H2O <=> L-Phenylalanine + Glycine  (cytosol)
   Genes: CDC80399.1 or CDC78062.1

9. aminopeptidase, EC 3.4.13.18
   H2O + L-alanylglycine <=> L-Alanine + Glycine  (cytosol)
   Genes: CDC80399.1 or CDC78062.1

10. Gly-Try aminopeptidase, EC 3.4.11.2
   Gly-Tyr + H2O <=> L-Tyrosine + Glycine  (cytosol)
   Genes: CDC80399.1 or CDC78062.1

11. aminopeptidase, EC 3.4.13.18
   Gly-Gln + H2O <=> Glycine + L-Glutamine  (cytosol)
   Genes: CDC80399.1 or CDC78062.1

12. Gly-Cys aminopeptidase, EC 3.4.11.2
   Gly-Cys + H2O <=> Glycine + L-Cysteine  (cytosol)
   Genes: CDC80399.1 or CDC78062.1

13. methionyl aminopeptidase
   gly-glu-L + H2O <=> L-Glutamate + Glycine  (cytosol)
   Genes: CDC80399.1 or CDC78062.1

14. 10-Formyltetrahydrofolate:L-glutamate ligase (ADP-forming), EC 6.3.2.12, 6.3.2.17
   10-Formyltetrahydrofolate + ATP + L-Glutamate => 10-Formyl-THF-L-glutamate + ADP + Phosphate + H+  (cytosol)
   Genes: CDC79339.1 and CDC79339.1

15. methionyl aminopeptidase
   H2O + ala-L-glu-L <=> L-Glutamate + L-Alanine  (cytosol)
   Genes: CDC80399.1 or CDC78062.1

16. methionyl aminopeptidase
   H2O + ala-L-Thr-L <=> L-Threonine + L-Alanine  (cytosol)
   Genes: CDC80399.1 or CDC78062.1

17. aminopeptidase, EC 3.4.13.18
   Ala-Gln + H2O <=> L-Alanine + L-Glutamine  (cytosol)
   Genes: CDC80399.1 or CDC78062.1

18. aminopeptidase, EC 3.4.13.18
   H2O + ala-L-asp-L <=> L-Alanine + L-Aspartate  (cytosol)
   Genes: CDC80399.1 or CDC78062.1

19. aminopeptidase, EC 3.4.13.18
   Ala-His + H2O <=> L-Alanine + L-Histidine  (cytosol)
   Genes: CDC80399.1 or CDC78062.1

20. methionyl aminopeptidase
   met-L-ala-L + H2O + H+ <=> L-Alanine + L-Methionine  (cytosol)
   Genes: CDC80399.1 or CDC78062.1

21. aminopeptidase, EC 3.4.13.18
   H2O + Gly-Met <=> Glycine + L-Methionine  (cytosol)
   Genes: CDC80399.1 or CDC78062.1

22. Gly-Leu aminopeptidase, EC 3.4.11.2
   Gly-Leu + H2O <=> Glycine + L-Leucine  (cytosol)
   Genes: CDC80399.1 or CDC78062.1

23. methionyl aminopeptidase
   H2O + gly-asn-L <=> Glycine + L-Asparagine  (cytosol)
   Genes: CDC80399.1 or CDC78062.1

24. Sulfate adenyltransferase
   GTP + Sulfate + H2O + ATP => GDP + APS + Phosphate + PPi + H+  (cytosol)
   Genes: CDC78344.1 and CDC78346.1

25. 1-tetradecanoyl-sn-glycerol 3-phosphate O-acyltransferase (n-C14:0), EC 2.3.1.51
   Myristoyl-ACP + 1-tetradecanoyl-sn-glycerol 3-phosphate + H+ => ACP + 1,2-ditetradecanoyl-sn-glycerol 3-phosphate  (cytosol)
   Genes: CDC80189.1

26. acyl-[acyl-carrier-protein] synthetase  (n-C16:1), EC 6.2.1.20
   hexadecenoate + ATP + ACP => Hexadecenoyl-ACP + PPi + AMP + 2 H+  (cytosol)
   Genes: CDC79412.1

27. 1-hexadec-7-enoyl-sn-glycerol 3-phosphate O-acyltransferase (n-C16:1), EC 2.3.1.51
   1-hexadec-9-enoyl-sn-glycerol 3-phosphate + H+ + Hexadecenoyl-ACP => ACP + 1,2-dihexadec-9-enoyl-sn-glycerol 3-phosphate  (cytosol)
   Genes: CDC80189.1

28. laurate-[acyl-carrier-protein] ligase, EC 6.2.1.20
   ddca + ATP + ACP => PPi + AMP + H+ + Dodecanoyl-ACP  (cytosol)
   Genes: CDC79412.1

29. 1-tetradecanoyl-sn-glycerol 3-phosphate O-acyltransferase (n-C12:0), EC 2.3.1.51
   Dodecanoyl-ACP + 1-dodecanoyl-sn-glycerol 3-phosphate + H+ => 1,2-didodecanoyl-sn-glycerol 3-phosphate + ACP  (cytosol)
   Genes: CDC80189.1

30. acyl-[acyl-carrier-protein] synthetase  (n-C14:1), EC 6.2.1.20
   tetradecenoate + ATP + ACP => PPi + AMP + 2 H+ + Tetradecenoyl-ACP  (cytosol)
   Genes: CDC79412.1

31. 1-tetradec-7-enoyl-sn-glycerol 3-phosphate O-acyltransferase (n-C14:1), EC 2.3.1.51
   Tetradecenoyl-ACP + 1-tetradec-7-enoyl-sn-glycerol 3-phosphate + H+ => ACP + 1,2-ditetradec-7-enoyl-sn-glycerol 3-phosphate  (cytosol)
   Genes: CDC80189.1

32. CDP-diacylglycerol synthetase (n-C14:1), EC 2.7.7.41
   CTP + 1,2-ditetradec-7-enoyl-sn-glycerol 3-phosphate => CDP-1,2-ditetradec-7-enoylglycerol + PPi + H+  (cytosol)
   Genes: CDC80951.1

33. Phosphatidylglycerol synthase (n-C14:1), EC 2.7.8.5
   Glycerol-3-phosphate + CDP-1,2-ditetradec-7-enoylglycerol <=> Phosphatidylglycerophosphate ditetradec-7-enoyl + CMP  (cytosol)
   Genes: CDC80720.1 or CDC82269.1

34. glycerol-3-phosphate acyltransferase (C14:1), EC 2.3.1.15
   2 H+ + Glycerol-3-phosphate + Tetradecenoyl-ACP => ACP + 1-tetradec-7-enoyl-sn-glycerol 3-phosphate  (cytosol)
   Genes: CDC79412.1

35. CDP-diacylglycerol synthetase (n-C12:0), EC 2.7.7.41
   CTP + 1,2-didodecanoyl-sn-glycerol 3-phosphate => CDP-1,2-didodecanoylglycerol + PPi + H+  (cytosol)
   Genes: CDC80951.1

36. Phosphatidylglycerol synthase (n-C12:0), EC 2.7.8.5
   Glycerol-3-phosphate + CDP-1,2-didodecanoylglycerol <=> Phosphatidylglycerophosphate didodecanoyl + CMP  (cytosol)
   Genes: CDC80720.1 or CDC82269.1

37. glycerol-3-phosphate acyltransferase (C12:0), EC 2.3.1.15
   Glycerol-3-phosphate + Dodecanoyl-ACP => ACP + 1-dodecanoyl-sn-glycerol 3-phosphate  (cytosol)
   Genes: CDC79412.1

38. CDP-diacylglycerol synthetase (n-C16:1), EC 2.7.7.41
   1,2-dihexadec-9-enoyl-sn-glycerol 3-phosphate + CTP => CDP-1,2-dihexadec-9-enoylglycerol + PPi + H+  (cytosol)
   Genes: CDC80951.1

39. Phosphatidylglycerol synthase (n-C16:1), EC 2.7.8.5
   Glycerol-3-phosphate + CDP-1,2-dihexadec-9-enoylglycerol <=> Phosphatidylglycerophosphate dihexadec-9-enoyl + CMP  (cytosol)
   Genes: CDC80720.1 or CDC82269.1

40. CDP-diacylglycerol synthetase (n-C14:0), EC 2.7.7.41
   CTP + 1,2-ditetradecanoyl-sn-glycerol 3-phosphate => PPi + H+ + CDP-1,2-ditetradecanoylglycerol  (cytosol)
   Genes: CDC80951.1

41. Phosphatidylglycerol synthase (n-C14:0), EC 2.7.8.5
   CDP-1,2-ditetradecanoylglycerol + Glycerol-3-phosphate <=> Phosphatidylglycerophosphate ditetradecanoyl + CMP  (cytosol)
   Genes: CDC80720.1 or CDC82269.1

42. Lactose galactohydrolase, EC 3.2.1.108, 3.2.1.23
   LACT + H2O <=> Galactose + D-Glucose  (cytosol)
   Genes: CDC82320.1

43. Amylomaltase (maltohexaose), EC 2.4.1.25
   Maltose + Maltohexaose <=> Maltoheptaose + D-Glucose  (cytosol)
   Genes: CDC77565.1

44. Methyltransferase, EC 2.1.1.-
   S-Adenosyl-L-methionine + Tetrahydropteroyltri-L-glutamate => S-Adenosyl-homocysteine + 5-Methyltetrahydropteroyltri-L-glutamate + H+  (cytosol)
   Genes: CDC78407.1

45. diacylglycerol kinase (n-C14:1), EC 2.7.1.107
   1,2-Diacyl-sn-glycerol ditetradec-7-enoyl + ATP => 1,2-ditetradec-7-enoyl-sn-glycerol 3-phosphate + ADP  (cytosol)
   Genes: CDC82927.1

46. anteisoheptadecanoyl-Diacylglycerol kinase, EC 2.7.1.107
   1,2-Dianteisoheptadecanoyl-sn-glycerol + ATP <=> 1,2-dianteisoheptadecanoyl-sn-glycerol 3-phosphate + ADP  (cytosol)
   Genes: CDC82927.1

47. anteisoheptadecanoyl-phosphatidate cytidylyltransferase, EC 2.7.7.41
   CTP + 1,2-dianteisoheptadecanoyl-sn-glycerol 3-phosphate => CDP-1,2-dianteisoheptadecanoylglycerol + PPi + H+  (cytosol)
   Genes: CDC80951.1

48. anteisoheptadecanoyl-CDPdiacylglycerol:sn-glycerol-3-phosphate 3-phosphatidyltransferase, EC 2.7.8.5
   Glycerol-3-phosphate + CDP-1,2-dianteisoheptadecanoylglycerol <=> Dianteisoheptadecanoylphosphatidylglycerophosphate + CMP  (cytosol)
   Genes: CDC80720.1 or CDC82269.1

49. isoheptadecanoyl-1-acylglycerol-3-phosphate O-acyltransferase, EC 2.3.1.51
   fa11coa + 1-isoheptadecanoyl-sn-glycerol 3-phosphate => 1,2-diisoheptadecanoyl-sn-glycerol 3-phosphate + CoA + H+  (cytosol)
   Genes: CDC80189.1

50. isoheptadecanoyl-Diacylglycerol kinase, EC 2.7.1.107
   1,2-Diisoheptadecanoyl-sn-glycerol + ATP <=> ADP + 1,2-diisoheptadecanoyl-sn-glycerol 3-phosphate  (cytosol)
   Genes: CDC82927.1

51. isoheptadecanoyl-phosphatidate cytidylyltransferase, EC 2.7.7.41
   CTP + 1,2-diisoheptadecanoyl-sn-glycerol 3-phosphate => PPi + H+ + CDP-1,2-diisoheptadecanoylglycerol  (cytosol)
   Genes: CDC80951.1

52. isoheptadecanoyl-CDPdiacylglycerol:sn-glycerol-3-phosphate 3-phosphatidyltransferase, EC 2.7.8.5
   CDP-1,2-diisoheptadecanoylglycerol + Glycerol-3-phosphate <=> Diisoheptadecanoylphosphatidylglycerophosphate + CMP  (cytosol)
   Genes: CDC80720.1 or CDC82269.1

53. O3-acetyl-L-serine:thiosulfate 2-amino-2-carboxyethyltransferase (reducing, L-cysteine-forming), EC 2.5.1.47, 2.5.1.49
   H2S2O3 + O-Acetyl-L-serine + trdrd => Acetate + Sulfite + H+ + L-Cysteine + trdox  (cytosol)
   Genes: CDC77940.1

54. 13-methyl-3-oxo-tetra-decanoyl-ACP:NADP+ oxidoreductase, EC 1.1.1.0
   13-methyl-3-oxo-tetra-decanoyl-ACP + NADPH + H+ <=> 13-methyl-3-hydroxy-tetra-decanoyl-ACP + NADP  (cytosol)
   Genes: CDC77684.1

55. 13-methyl-3-hydroxy-tetra-decanoyl-ACP hydro-lyase, EC 4.2.1.0
   13-methyl-3-hydroxy-tetra-decanoyl-ACP <=> 13-methyl-trans-tetra-dec-2-enoyl-ACP + H2O  (cytosol)
   Genes: CDC78681.1

56. 8-methyl-3-oxo-nonanoyl-ACP:NADP+ oxidoreductase, EC 1.1.1.0
   8-methyl-3-oxo-nonanoyl-ACP + NADPH + H+ <=> 8-methyl-3-hydroxy-nonanoyl-ACP + NADP  (cytosol)
   Genes: CDC77684.1

57. NAD kinase (dTTP), EC 2.7.1.23
   TTP + NAD => dTDP + NADP + H+  (cytosol)
   Genes: CDC78493.1

58. methionyl aminopeptidase
   gly-pro-L + H2O => L-Proline + Glycine  (cytosol)
   Genes: CDC80399.1 or CDC78062.1

59. N-Acetyl-D-glucosamine(anhydrous)N-Acetylmuramyl-tetrapeptide beta -1,4-N-acetylglucosaminidase
   N-Acetyl-D-glucosamine(anhydrous)N-Acetylmuramyl-tetrapeptide + H2O <=> N-Acetyl-D-glucosamine + 1,6-anhydrous-N-Acetylmuramyl-tetrapeptide  (cytosol)
   Genes: CDC82023.1

60. anhydrous-N-Acetylmuramyl-tetrapeptide amidase
   H2O + 1,6-anhydrous-N-Acetylmuramyl-tetrapeptide <=> L-alanine-D-glutamate-meso-2,6-diaminoheptanedioate-D-alanine + 1,6-anhydrous-N-Acetylmuramate  (cytosol)
   Genes: CDC81191.1

61. N-Acetyl-D-glucosamine(anhydrous)N-Acetylmuramyl-tetrapeptide amidase
   H2O + N-Acetyl-D-glucosamine(anhydrous)N-Acetylmuramyl-tetrapeptide <=> L-alanine-D-glutamate-meso-2,6-diaminoheptanedioate-D-alanine + N-Acetyl-D-glucosamine(anhydrous)N-Acetylmuramic acid  (cytosol)
   Genes: CDC81191.1

62. N-Acetyl-D-glucosamine(anhydrous)N-Acetylmuramyl-tripeptide amidase
   N-Acetyl-D-glucosamine(anhydrous)N-Acetylmuramyl-tripeptide + H2O <=> L-alanine-D-glutamate-meso-2,6-diaminoheptanedioate + N-Acetyl-D-glucosamine(anhydrous)N-Acetylmuramic acid  (cytosol)
   Genes: CDC81191.1

63. anhydrous-N-Acetylmuramyl-tripeptide amidase
   1,6-anhydrous-N-Acetylmuramyl-tripeptide + H2O <=> 1,6-anhydrous-N-Acetylmuramate + L-alanine-D-glutamate-meso-2,6-diaminoheptanedioate  (cytosol)
   Genes: CDC81191.1

64. pyruvate ferredoxin oxidoreductase, EC 1.2.7.1
   Reducedferredoxin + CO2 + Acetyl-CoA + H+ <=> Oxidizedferredoxin + CoA + Pyruvate  (cytosol)
   Genes: CDC77572.1

65. UTP:pyruvate 2-O-phosphotransferase, EC 2.7.1.40
   UTP + Pyruvate => UDP + Phosphoenolpyruvate + H+  (cytosol)
   Genes: CDC81334.1

66. CTP:pyruvate 2-O-phosphotransferase, EC 2.7.1.40
   Pyruvate + CTP => Phosphoenolpyruvate + H+ + CDP  (cytosol)
   Genes: CDC81334.1

67. 2-Acetolactate pyruvate-lyase (carboxylating), EC 2.2.1.6
   Pyruvate + 2-Hydroxyethyl-ThPP => TPP + ALCTT  (cytosol)

68. (S)-2-Aceto-2-hydroxybutanoate pyruvate-lyase (carboxylating), EC 2.2.1.6
   2-Oxobutyrate + 2-Hydroxyethyl-ThPP <=> TPP + 2-Aceto-2-hydroxybutanoate  (cytosol)
   Genes: CDC82919.1 and (CDC78289.1 or CDC82916.1)

69. pyruvate carboxylase
   H2O + ATP + CO2 + Pyruvate => ADP + Phosphate + Oxaloacetate + 2 H+  (cytosol)

70. isopentadecanoyl-Diacylglycerol kinase, EC 2.7.1.107
   1,2-Diisopentadecanoyl-sn-glycerol + ATP <=> 1,2-diisopentadecanoyl-sn-glycerol 3-phosphate + ADP  (cytosol)
   Genes: CDC82927.1

71. isopentadecanoyl-phosphatidate cytidylyltransferase, EC 2.7.7.41
   CTP + 1,2-diisopentadecanoyl-sn-glycerol 3-phosphate => PPi + H+ + CDP-1,2-diisopentadecanoylglycerol  (cytosol)
   Genes: CDC80951.1

72. isopentadecanoyl-CDPdiacylglycerol:sn-glycerol-3-phosphate 3-phosphatidyltransferase, EC 2.7.8.5
   Glycerol-3-phosphate + CDP-1,2-diisopentadecanoylglycerol <=> Diisopentadecanoylphosphatidylglycerophosphate + CMP  (cytosol)
   Genes: CDC80720.1 or CDC82269.1

73. stearoyl-1-acylglycerol-3-phosphate O-acyltransferase, EC 2.3.1.51
   strcoa + 1-octadecanoyl-sn-glycerol 3-phosphate + H+ => 1,2-dioctadecanoyl-sn-glycerol 3-phosphate + CoA  (cytosol)
   Genes: CDC80189.1

74. CDP-diacylglycerol synthetase (n-C18:0), EC 2.7.7.41
   CTP + 1,2-dioctadecanoyl-sn-glycerol 3-phosphate => CDP-1,2-dioctadecanoylglycerol + PPi + H+  (cytosol)
   Genes: CDC80951.1

75. Phosphatidylglycerol synthase (n-C18:0), EC 2.7.8.5
   Glycerol-3-phosphate + CDP-1,2-dioctadecanoylglycerol <=> Phosphatidylglycerophosphate dioctadecanoyl + CMP  (cytosol)
   Genes: CDC80720.1 or CDC82269.1

76. phosphatidylglycerol phosphate phosphatase (n-C18:0), EC 3.1.3.27
   H2O + Phosphatidylglycerophosphate dioctadecanoyl => Phosphate + H+ + Phosphatidylglycerol dioctadecanoyl  (cytosol)

77. stearoyl-cardiolipin synthase
   2 Phosphatidylglycerol dioctadecanoyl => Glycerol + Stearoylcardiolipin (B. subtilis)  (cytosol)

78. Phosphatidylserine syntase (n-C18:0), EC 2.7.8.8
   L-Serine + CDP-1,2-dioctadecanoylglycerol => CMP + 2 H+ + phosphatidylserine dioctadecanoyl  (cytosol)

79. Phosphatidylserine decarboxylase (n-C18:0), EC 4.1.1.65
   phosphatidylserine dioctadecanoyl + 2 H+ => CO2 + phosphatidylethanolamine dioctadecanoyl  (cytosol)

80. diacylglycerol kinase (n-C18:1), EC 2.7.1.107
   1,2-Diacyl-sn-glycerol dioctadec-11-enoyl + ATP <=> 1,2-dioctadec-11-enoyl-sn-glycerol 3-phosphate + ADP  (cytosol)
   Genes: CDC82927.1

81. CDP-diacylglycerol synthetase (n-C18:1), EC 2.7.7.41
   CTP + 1,2-dioctadec-11-enoyl-sn-glycerol 3-phosphate => PPi + H+ + CDP-1,2-dioctadec-11-enoylglycerol  (cytosol)
   Genes: CDC80951.1

82. Phosphatidylglycerol synthase (n-C18:1), EC 2.7.8.5
   CDP-1,2-dioctadec-11-enoylglycerol + Glycerol-3-phosphate <=> Phosphatidylglycerophosphate dioctadec-11-enoyl + CMP  (cytosol)
   Genes: CDC80720.1 or CDC82269.1

83. diacylglycerol kinase (n-C16:0), EC 2.7.1.107
   1,2-Diacyl-sn-glycerol dihexadecanoyl + ATP => 1,2-dihexadecanoyl-sn-glycerol 3-phosphate + ADP  (cytosol)
   Genes: CDC82927.1

84. CDP-diacylglycerol synthetase (n-C16:0), EC 2.7.7.41
   CTP + 1,2-dihexadecanoyl-sn-glycerol 3-phosphate => PPi + H+ + CDP-1,2-dihexadecanoylglycerol  (cytosol)
   Genes: CDC80951.1

85. Phosphatidylglycerol synthase (n-C16:0), EC 2.7.8.5
   CDP-1,2-dihexadecanoylglycerol + Glycerol-3-phosphate <=> Phosphatidylglycerophosphate dihexadecanoyl + CMP  (cytosol)
   Genes: CDC80720.1 or CDC82269.1

86. 4-methyl-3-oxo-pentanoyl-ACP:NADP+ oxidoreductase, EC 1.1.1.0
   4-methyl-3-oxo-pentanoyl-ACP + NADPH + H+ <=> 4-methyl-3-hydroxy-pentanoyl-ACP + NADP  (cytosol)
   Genes: CDC77684.1

87. 10-methyl-3-oxo-undecanoyl-ACP:NADP+ oxidoreductase, EC 1.1.1.0
   10-methyl-3-oxo-undecanoyl-ACP + NADPH + H+ <=> 10-methyl-3-hydroxy-undecanoyl-ACP + NADP  (cytosol)
   Genes: CDC77684.1

88. 5-methyl-3-oxo-hexanoyl-ACP:NADP+ oxidoreductase, EC 1.1.1.0
   5-methyl-3-oxo-hexanoyl-ACP + NADPH + H+ <=> 5-methyl-3-hydroxy-hexanoyl-ACP + NADP  (cytosol)
   Genes: CDC77684.1

89. guanylate kinase (GMP:dATP)
   dATP + H+ + GMP <=> dADP + GDP  (cytosol)
   Genes: CDC82102.1

90. RNA transcription
   => RNA transcription  (cytosol)
   Genes: (CDC77647.1 or CDC77650.1) and CDC78194.1 and CDC81034.1 and CDC78611.1 and CDC80381.1 and (CDC77647.1 or CDC77650.1) and CDC81373.1

91. murein D,D-carboxypeptidase (murein5p4p) (periplasm), EC 3.4.16.4
   two linked disacharide pentapeptide and tetrapeptide murein units (uncrosslinked, middle of chain) + H2O <=> D-Alanine + two linked disacharide tetrapeptide murein units (uncrosslinked, middle of chain)  (cytosol)
   Genes: CDC78156.1 or CDC80462.1 or CDC79917.1 or CDC82166.1

92. UDP-N-acetylmuramoyl-L-alanyl-D-gamma-glutamyl-meso-2,6-diaminopimelate-D-alanine L,D-carboxypeptidase
   UDP-N-acetylmuramoyl-L-alanyl-D-gamma-glutamyl-meso-2,6-diaminopimelate-D-alanine + H2O <=> UDP-N-acetylmuramoyl-L-alanyl-D-gamma-glutamyl-meso-2-6-diaminopimelate + D-Alanine  (cytosol)
   Genes: CDC80130.1

93. murein D,D-carboxypeptidase (murein5px4p) (periplasm), EC 3.4.16.4
   two disacharide linked murein units, pentapeptide crosslinked tetrapeptide (A2pm->D-ala) (middle of chain) + H2O <=> D-Alanine + two disacharide linked murein units, tetrapeptide corsslinked tetrapeptide (A2pm->D-ala) (middle of chain)  (cytosol)
   Genes: CDC78156.1 or CDC80462.1 or CDC79917.1 or CDC82166.1

94. D-alanine-poly(phosphoribitol) ligase, EC 6.1.1.13
   45 ATP + 45 D-Alanine + Prenol-45n teichoic acid => 45 PPi + 45 AMP + 90 H+ + Prenol-45n teichoic acid-alanine substituted  (cytosol)

95. stearoyl-lipoteichoic acid synthesis (n=24), unlinked, D-alanine substituted
   24 ATP + 24 D-Alanine + Stearoyllipoteichoic acid (n=24), linked, unsubstituted => 24 PPi + 24 AMP + 48 H+ + Stearoyllipoteichoic acid (n=24), linked, D-alanine substituted  (cytosol)

96. murein D,D-endopeptidase (murein4px4p) (periplasm)
   two disacharide linked murein units, tetrapeptide corsslinked tetrapeptide (A2pm->D-ala) (middle of chain) + H2O <=> two linked disacharide tetrapeptide murein units (uncrosslinked, middle of chain)  (cytosol)
   Genes: CDC78156.1 or CDC80462.1 or CDC79917.1 or CDC82166.1

97. 3-hydroxyacyl-[acyl-carrier-protein] dehydratase (n-C18:1), EC 4.2.1.61
   (R)-3-hydroxy-cis-vacc-11-enoyl-[acyl-carrier protein] <=> trans-3-cis-11-vacceoyl-[acyl-carrier protein] + H2O  (cytosol)
   Genes: CDC78681.1

98. isotetradecanoyl-1-acylglycerol-3-phosphate O-acyltransferase, EC 2.3.1.51
   fa1coa + 1-isotetradecanoyl-sn-glycerol 3-phosphate => CoA + H+ + 1,2-diisotetradecanoyl-sn-glycerol 3-phosphate  (cytosol)
   Genes: CDC80189.1

99. isotetradecanoyl-phosphatidate cytidylyltransferase, EC 2.7.7.41
   1,2-diisotetradecanoyl-sn-glycerol 3-phosphate + CTP => CDP-1,2-diisotetradecanoylglycerol + PPi + H+  (cytosol)
   Genes: CDC80951.1

100. isotetradecanoyl-CDPdiacylglycerol:sn-glycerol-3-phosphate 3-phosphatidyltransferase, EC 2.7.8.5
   Glycerol-3-phosphate + CDP-1,2-diisotetradecanoylglycerol <=> Diisotetradecanoylphosphatidylglycerophosphate + CMP  (cytosol)
   Genes: CDC80720.1 or CDC82269.1

101. isotetradecanoyl-Diacylglycerol kinase, EC 2.7.1.107
   1,2-Diisotetradecanoyl-sn-glycerol + ATP <=> ADP + 1,2-diisotetradecanoyl-sn-glycerol 3-phosphate  (cytosol)
   Genes: CDC82927.1

102. 7-methyl-3-oxo-octanoyl-ACP:NADP+ oxidoreductase, EC 1.1.1.0
   7-methyl-3-oxo-octanoyl-ACP + NADPH + H+ <=> NADP + 7-methyl-3-hydroxy-octanoyl-ACP  (cytosol)
   Genes: CDC77684.1

103. 7-methyl-3-hydroxy-octanoyl-ACP hydro-lyase, EC 4.2.1.0
   7-methyl-3-hydroxy-octanoyl-ACP <=> 7-methyl-trans-oct-2-enoyl-ACP + H2O  (cytosol)
   Genes: CDC78681.1

104. aminopeptidase, EC 3.4.13.18
   Ala-Leu + H2O => L-Leucine + L-Alanine  (cytosol)
   Genes: CDC80399.1 or CDC78062.1

105. Protein biosynthesis
   => Protein biosynthesis  (cytosol)
   Genes: (CDC77915.1 and CDC79009.1 and CDC79091.1 and CDC81858.1 and CDC80717.1 and CDC82894.1 and CDC80450.1 and CDC79885.1 and CDC80411.1 and CDC80417.1 and CDC81082.1 and CDC78055.1 and CDC80422.1 and CDC81026.1 and CDC78046.1 and CDC80390.1 and CDC80751.1 and (CDC80590.1 or CDC77911.1) and CDC80438.1 and CDC78333.1 and CDC81023.1 and CDC80447.1 and CDC80458.1 and CDC80588.1 and CDC80748.1 and CDC80456.1 and CDC80742.1 and CDC78151.1 and CDC82934.1 and CDC80429.1 and CDC80587.1 and CDC78197.1 and CDC82064.1 and CDC82865.1 and CDC80452.1 and CDC80589.1 and CDC80424.1 and CDC82497.1 and CDC80408.1 and CDC81068.1 and CDC80454.1 and CDC81066.1 and CDC82888.1 and CDC77790.1 and CDC80441.1 and CDC82096.1 and CDC78707.1 and CDC80432.1 and CDC81346.1 and CDC82893.1 and CDC80419.1 and CDC80420.1 and CDC81854.1 and CDC80392.1 and CDC79371.1 and CDC80097.1 and CDC81731.1 and CDC80414.1 and CDC80378.1 and CDC80384.1 and CDC78977.1 and CDC78597.1 and CDC82911.1 and CDC79372.1 and CDC80120.1 and CDC80388.1 and CDC80444.1 and CDC78239.1 and CDC80435.1 and CDC79889.1 and CDC80426.1) or CDC82896.1 or CDC82058.1 or CDC82892.1

106. 14-methyl-3-oxo-pentadecanoyl-ACP:NADP+ oxidoreductase, EC 1.1.1.0
   14-methyl-3-oxo-pentadecanoyl-ACP + NADPH + H+ <=> 14-methyl-3-hydroxy-pentadecanoyl-ACP + NADP  (cytosol)
   Genes: CDC77684.1

107. polyphosphate kinase, EC 2.7.4.1
   ATP + Phosphate <=> ADP + PPi  (cytosol)
   Genes: CDC79328.1

108. 6-methyl-3-oxo-octanoyl-ACP:NADP+ oxidoreductase, EC 1.1.1.0
   6-methyl-3-oxo-octanoyl-ACP + NADPH + H+ <=> NADP + 6-methyl-3-hydroxy-octanoyl-ACP  (cytosol)
   Genes: CDC77684.1

109. 6-methyl-3-hydroxy-octanoyl-ACP hydro-lyase, EC 4.2.1.0
   6-methyl-3-hydroxy-octanoyl-ACP <=> 6-methyl-trans-oct-2-enoyl-ACP + H2O  (cytosol)
   Genes: CDC78681.1

110. 12-methyl-3-oxo-tetra-decanoyl-ACP:NADP+ oxidoreductase, EC 1.1.1.0
   12-methyl-3-oxo-tetra-decanoyl-ACP + NADPH + H+ <=> NADP + 12-methyl-3-hydroxy-tetra-decanoyl-ACP  (cytosol)
   Genes: CDC77684.1

111. 12-methyl-3-hydroxy-tetra-decanoyl-ACP hydro-lyase, EC 4.2.1.0
   12-methyl-3-hydroxy-tetra-decanoyl-ACP <=> 12-methyl-trans-tetra-dec-2-enoyl-ACP + H2O  (cytosol)
   Genes: CDC78681.1

112. isohexadecanoyl-Diacylglycerol kinase, EC 2.7.1.107
   1,2-Diisohexadecanoyl-sn-glycerol + ATP => ADP + 1,2-diisohexadecanoyl-sn-glycerol 3-phosphate  (cytosol)
   Genes: CDC82927.1

113. isohexadecanoyl-phosphatidate cytidylyltransferase, EC 2.7.7.41
   1,2-diisohexadecanoyl-sn-glycerol 3-phosphate + CTP => CDP-1,2-diisohexadecanoylglycerol + PPi + H+  (cytosol)
   Genes: CDC80951.1

114. isohexadecanoyl-CDPdiacylglycerol:sn-glycerol-3-phosphate 3-phosphatidyltransferase, EC 2.7.8.5
   Glycerol-3-phosphate + CDP-1,2-diisohexadecanoylglycerol <=> Diisohexadecanoylphosphatidylglycerophosphate + CMP  (cytosol)
   Genes: CDC80720.1 or CDC82269.1

115. diacylglycerol kinase (n-C18:0), EC 2.7.1.107
   1,2-Diacyl-sn-glycerol dioctadecanoyl + ATP => ADP + 1,2-dioctadecanoyl-sn-glycerol 3-phosphate  (cytosol)
   Genes: CDC82927.1

116. anteisoheptadecanoyl-1-acylglycerol-3-phosphate O-acyltransferase, EC 2.3.1.51
   fa12coa + 1-anteisoheptadecanoyl-sn-glycerol 3-phosphate => CoA + H+ + 1,2-dianteisoheptadecanoyl-sn-glycerol 3-phosphate  (cytosol)
   Genes: CDC80189.1

117. 14-methyl-3-oxo-hexa-decanoyl-ACP:NADP+ oxidoreductase, EC 1.1.1.0
   14-methyl-3-oxo-hexa-decanoyl-ACP + NADPH + H+ <=> 14-methyl-3-hydroxy-hexa-decanoyl-ACP + NADP  (cytosol)
   Genes: CDC77684.1

118. NADH:hydrogen-peroxide oxidoreductase, EC 1.11.1.1
   NADH + H2O2 + H+ => 2 H2O + NAD  (cytosol)
   Genes: CDC80633.1 or CDC80631.1

119. 11-methyl-3-oxo-dodecanoyl-ACP:NADP+ oxidoreductase, EC 1.1.1.0
   11-methyl-3-oxo-dodecanoyl-ACP + NADPH + H+ <=> 11-methyl-3-hydroxy-dodecanoyl-ACP + NADP  (cytosol)
   Genes: CDC77684.1

120. 15-methyl-3-oxo-hexa-decanoyl-ACP:NADP+ oxidoreductase, EC 1.1.1.0
   15-methyl-3-oxo-hexa-decanoyl-ACP + NADPH + H+ <=> 15-methyl-3-hydroxy-hexa-decanoyl-ACP + NADP  (cytosol)
   Genes: CDC77684.1

121. 1-octadec-7-enoyl-sn-glycerol 3-phosphate O-acyltransferase (n-C18:1), EC 2.3.1.51
   Octadecenoyl-ACP + 1-octadec-11-enoyl-sn-glycerol 3-phosphate + H+ => ACP + 1,2-dioctadec-11-enoyl-sn-glycerol 3-phosphate  (cytosol)
   Genes: CDC80189.1

122. 3-hydroxyacyl-[acyl-carrier-protein] dehydratase (n-C18:0), EC 4.2.1.61
   R-3-Hydroxyoctadecanoyl-acyl-carrierprotein- <=> trans-octadec-2-enoyl-[acyl-carrier protein] + H2O  (cytosol)
   Genes: CDC78681.1

123. 3-Oxooctodecanoyl-ACP:malonyl-[acyl-carrier-protein] C-acyltransferase (decarboxylating), EC 2.3.1.0
   hexadecanoyl-acp + Malonyl-acyl-carrierprotein- => CO2 + ACP + 3-Oxooctodecanoyl-ACP  (cytosol)
   Genes: CDC78678.1

124. 3-Hydroxyoctodecanoyl-ACP:NADP+ oxidoreductase, EC 1.1.1.0
   3-Oxooctodecanoyl-ACP + NADPH + H+ <=> 3-Hydroxyoctodecanoyl-ACP + NADP  (cytosol)
   Genes: CDC78676.1 or CDC77684.1

125. trans-Octodec-2-enoyl-ACP hydro-lyase, EC 4.2.1.0
   3-Hydroxyoctodecanoyl-ACP <=> trans-Octodec-2-enoyl-ACP + H2O  (cytosol)
   Genes: CDC78681.1

126. isohexadecanoyl-1-acylglycerol-3-phosphate O-acyltransferase, EC 2.3.1.51
   fa6coa + 1-isohexadecanoyl-sn-glycerol 3-phosphate => CoA + H+ + 1,2-diisohexadecanoyl-sn-glycerol 3-phosphate  (cytosol)
   Genes: CDC80189.1

127. anteisopentadecanoyl-Diacylglycerol kinase, EC 2.7.1.107
   1,2-Dianteisopentadecanoyl-sn-glycerol + ATP <=> ADP + 1,2-dianteisopentadecanoyl-sn-glycerol 3-phosphate  (cytosol)
   Genes: CDC82927.1

128. anteisopentadecanoyl-phosphatidate cytidylyltransferase, EC 2.7.7.41
   1,2-dianteisopentadecanoyl-sn-glycerol 3-phosphate + CTP => PPi + H+ + CDP-1,2-dianteisopentadecanoylglycerol  (cytosol)
   Genes: CDC80951.1

129. anteisopentadecanoyl-CDPdiacylglycerol:sn-glycerol-3-phosphate 3-phosphatidyltransferase, EC 2.7.8.5
   CDP-1,2-dianteisopentadecanoylglycerol + Glycerol-3-phosphate <=> Dianteisopentadecanoylphosphatidylglycerophosphate + CMP  (cytosol)
   Genes: CDC80720.1 or CDC82269.1

130. 9-methyl-3-oxo-decanoyl-ACP:NADP+ oxidoreductase, EC 1.1.1.0
   9-methyl-3-oxo-decanoyl-ACP + NADPH + H+ <=> 9-methyl-3-hydroxy-decanoyl-ACP + NADP  (cytosol)
   Genes: CDC77684.1

131. 9-methyl-3-hydroxy-decanoyl-ACP hydro-lyase, EC 4.2.1.0
   9-methyl-3-hydroxy-decanoyl-ACP <=> 9-methyl-trans-dec-2-enoyl-ACP + H2O  (cytosol)
   Genes: CDC78681.1

132. 1-octadecanoyl-sn-glycerol 3-phosphate O-acyltransferase (n-C18:0), EC 2.3.1.51
   Octadecanoyl-ACP + 2 H+ + 1-octadecanoyl-sn-glycerol 3-phosphate => ACP + 1,2-dioctadecanoyl-sn-glycerol 3-phosphate  (cytosol)
   Genes: CDC80189.1

133. anteisopentadecanoyl-1-acylglycerol-3-phosphate O-acyltransferase, EC 2.3.1.51
   fa4coa + 1-anteisopentadecanoyl-sn-glycerol 3-phosphate => CoA + H+ + 1,2-dianteisopentadecanoyl-sn-glycerol 3-phosphate  (cytosol)
   Genes: CDC80189.1

134. D-glucose-6-phosphate aldose-ketose-isomerase, EC 5.3.1.9
   D-glucose-6-phosphate <=> D-fructose-6-phosphate  (cytosol)
   Genes: CDC82455.1

135. isopentadecanoyl-1-acylglycerol-3-phosphate O-acyltransferase, EC 2.3.1.51
   fa3coa + 1-isopentadecanoyl-sn-glycerol 3-phosphate => CoA + H+ + 1,2-diisopentadecanoyl-sn-glycerol 3-phosphate  (cytosol)
   Genes: CDC80189.1

136. murein D,D-endopeptidase (murein4px4px4p) (periplasm)
   three disacharide linked murein units (tetrapeptide crosslinked tetrapeptide (A2pm->D-ala) & tetrapeptide corsslinked tetrapeptide (A2pm->D-ala)) (middle of chain) + H2O <=> three disacharide linked murein units (tetrapeptide crosslinked tetrapeptide (A2pm->D-ala), one uncrosslinked tetrapaptide) (middle of chain)  (cytosol)
   Genes: CDC78156.1 or CDC80462.1 or CDC79917.1 or CDC82166.1

137. myristoyl-1-acylglycerol-3-phosphate O-acyltransferase, EC 2.3.1.51
   Myristoyl-CoA + H+ + 1-tetradecanoyl-sn-glycerol 3-phosphate => CoA + 1,2-ditetradecanoyl-sn-glycerol 3-phosphate  (cytosol)
   Genes: CDC80189.1

138. diacylglycerol kinase (n-C12:0), EC 2.7.1.107
   1,2-Diacyl-sn-glycerol didodecanoyl + ATP => ADP + 1,2-didodecanoyl-sn-glycerol 3-phosphate  (cytosol)
   Genes: CDC82927.1

139. 6-methyl-3-oxo-heptanoyl-ACP:NADP+ oxidoreductase, EC 1.1.1.0
   6-methyl-3-oxo-heptanoyl-ACP + NADPH + H+ <=> 6-methyl-3-hydroxy-heptanoyl-ACP + NADP  (cytosol)
   Genes: CDC77684.1

140. glycerol-3-phosphate acyltransferase (C16:0), EC 2.3.1.15
   2 H+ + Glycerol-3-phosphate + Palmitoyl-ACP => ACP + 1-hexadecanoyl-sn-glycerol 3-phosphate  (cytosol)
   Genes: CDC79412.1

141. 1-hexadecanoyl-sn-glycerol 3-phosphate O-acyltransferase (n-C16:0), EC 2.3.1.51
   Palmitoyl-ACP + 1-hexadecanoyl-sn-glycerol 3-phosphate + H+ => ACP + 1,2-dihexadecanoyl-sn-glycerol 3-phosphate  (cytosol)
   Genes: CDC80189.1

142. palmitoyl-1-acylglycerol-3-phosphate O-acyltransferase, EC 2.3.1.51
   Palmitoyl-CoA + 1-hexadecanoyl-sn-glycerol 3-phosphate => CoA + 1,2-dihexadecanoyl-sn-glycerol 3-phosphate  (cytosol)
   Genes: CDC80189.1

143. Maltodextrin phosphorylase (maltohexaose)
   Phosphate + Maltohexaose <=> Glucose-1-phosphate + Maltopentaose  (cytosol)
   Genes: CDC77567.1

144. Maltodextrin phosphorylase (maltopentaose)
   Maltopentaose + Phosphate <=> Glucose-1-phosphate + Maltotetraose  (cytosol)
   Genes: CDC77567.1

145. 1,4-alpha-glucan-branching enzyme
   Phosphate + Glycogen <=> Glucose-1-phosphate + glycogen(n-1)  (cytosol)
   Genes: CDC77567.1

146. glycogen synthase (ADPGlc), EC 2.4.1.21
   glycogen(n-1) + ADPglucose <=> Glycogen + ADP  (cytosol)
   Genes: CDC81750.1

147. 3-hydroxyacyl-[acyl-carrier-protein] dehydratase (n-C14:1), EC 4.2.1.61
   (R)-3-hydroxy-cis-myristol-7-eoyl-[acyl-carrier protein] <=> trans-3-cis-7-myristoleoyl-[acyl-carrier protein] + H2O  (cytosol)
   Genes: CDC78681.1

148. 8-methyl-3-oxo-decanoyl-ACP:NADP+ oxidoreductase, EC 1.1.1.0
   8-methyl-3-oxo-decanoyl-ACP + NADPH + H+ <=> 8-methyl-3-hydroxy-decanoyl-ACP + NADP  (cytosol)
   Genes: CDC77684.1

149. Acetamide amidohydrolase, EC 3.5.1.4
   Acetamide + H2O => NH3 + Acetate  (cytosol)
   Genes: CDC81742.1

150. 4-methyl-3-oxo-hexanoyl-ACP:NADP+ oxidoreductase, EC 1.1.1.0
   4-methyl-3-oxo-hexanoyl-ACP + NADPH + H+ <=> 4-methyl-3-hydroxy-hexanoyl-ACP + NADP  (cytosol)
   Genes: CDC77684.1

151. 4-amino-2-methyl-5-phosphomethylpyrimidine synthetase
   H2O + NAD + AIR <=> NADH + 2 Formate + 4 H+ + 4-Amino-5-phosphomethyl-2-methylpyrimidine  (cytosol)
   Genes: CDC80324.1

152. 10-methyl-3-oxo-dodecanoyl-ACP:NADP+ oxidoreductase, EC 1.1.1.0
   10-methyl-3-oxo-dodecanoyl-ACP + NADPH + H+ <=> 10-methyl-3-hydroxy-dodecanoyl-ACP + NADP  (cytosol)
   Genes: CDC77684.1

153. 12-methyl-3-oxo-tridecanoyl-ACP:NADP+ oxidoreductase, EC 1.1.1.0
   12-methyl-3-oxo-tridecanoyl-ACP + NADPH + H+ <=> 12-methyl-3-hydroxy-tridecanoyl-ACP + NADP  (cytosol)
   Genes: CDC77684.1

154. polyphosphate kinase, EC 2.7.4.1
   ATP + PPi + H+ <=> ADP + Triphosphate  (cytosol)
   Genes: CDC79328.1

155. adenylate kinase (Inorganic triphosphate)
   AMP + Triphosphate <=> ADP + PPi  (cytosol)
   Genes: CDC80402.1

156. rxn42230_c0, EC 2.5.1.17
   Reduced-Flavoproteins + 2 Cbi(II) + 2 ATP <=> Oxidized-Flavoproteins + 3 H+ + 2 Triphosphate + 2 Adenosyl cobinamide  (cytosol)
   Genes: CDC80460.1

157. Nucleoside triphosphate pyrophosphorylase (dttp), EC 3.6.1.-
   H2O + TTP => PPi + 2 H+ + dTMP  (cytosol)
   Genes: CDC78523.1

158. diacylglycerol kinase (n-C14:0), EC 2.7.1.107
   1,2-Diacyl-sn-glycerol ditetradecanoyl + ATP => ADP + 1,2-ditetradecanoyl-sn-glycerol 3-phosphate  (cytosol)
   Genes: CDC82927.1

159. diacylglycerol kinase (n-C16:1), EC 2.7.1.107
   1,2-Diacyl-sn-glycerol dihexadec-9-enoyl + ATP => ADP + 1,2-dihexadec-9-enoyl-sn-glycerol 3-phosphate  (cytosol)
   Genes: CDC82927.1

160. rxn04132
   5-Hydroxyisourate + H2O => CO2 + H+ + (R)-Allantoin  (cytosol)

161. rxn04133
   H2O + 5-Hydroxyisourate => Allantoin + CO2 + H+  (cytosol)

162. RXN-13329
   Glyoxalate + NH3 => H2O + Iminoglycine  (cytosol)

163. rxn12008, EC 2.5.1.-
   all-trans-Heptaprenyl diphosphate + Isopentenyldiphosphate => Farnesylfarnesylgeraniol + PPi + H+  (cytosol)

164. O-Succinylbenzoyl-CoA 1,4-dihydroxy-2-naphthoate-lyase, EC 4.1.3.36
   Succinylbenzoyl-CoA => CoA + 1-4-Dihydroxy-2-naphthoate  (cytosol)

165. diaminopimelate dehydrogenase
   NADPH + NH3 + 2 H+ + tetrahydrodipicolinate => NADP + meso-2,6-Diaminopimelate  (cytosol)

166. TECA4S
   30 UDP-N-acetyl-D-galactosamine + H2O + 30 UDP-glucose => 30 UDP + 30 H+ + 30 UMP + tcam  (cytosol)

167. NCAIR synthetase and NCAIR mutase
   ATP + H2CO3 + AIR => ADP + Phosphate + H+ + 5'-Phosphoribosyl-4-carboxy-5-aminoimidazole  (cytosol)

168. stearoyl-UDP-glucosyltransferase (monoglucosyl)
   UDP-glucose + 1,2-Diacyl-sn-glycerol dioctadecanoyl => Monoglucosyl-1,2 distearoylglycerol + UDP  (cytosol)

169. stearoyl-UDP-glucosyltransferase (diglucosyl)
   UDP-glucose + Monoglucosyl-1,2 distearoylglycerol => UDP + Diglucosyl-1,2 distearoylglycerol  (cytosol)

170. stearoyl-lipoteichoic acid synthesis (n=24), linked, unsubstituted, EC 2.7.8.12
   24 CDPglycerol + Diglucosyl-1,2 distearoylglycerol => 24 CMP + 24 H+ + Stearoyllipoteichoic acid (n=24), linked, unsubstituted  (cytosol)

171. stearoyl-lipoteichoic acid synthesis (n=24), linked, N-acetylglucosamine substituted, EC 2.7.8.-
   24 UDP-N-acetylglucosamine + Stearoyllipoteichoic acid (n=24), linked, unsubstituted => 24 UDP + Stearoyllipoteichoic acid (n=24), linked, N-acetyl-D-glucosamine  (cytosol)

172. stearoyl-lipoteichoic acid synthesis (n=24), linked, glucose substituted, EC 2.4.1.52
   24 UDP-glucose + Stearoyllipoteichoic acid (n=24), linked, unsubstituted => 24 UDP + Stearoyllipoteichoic acid (n=24), linked, glucose substituted  (cytosol)

173. Adenosine 3',5'-bisphosphate 3'-phosphohydrolase, EC 3.1.3.7
   H2O + Adenosine 3-5-bisphosphate => Phosphate + AMP  (cytosol)

174. CDP-glycerol:poly(glycerophosphate) glycerophosphotransferase, EC 2.7.8.12
   45 CDPglycerol + N-Acetyl-beta-D-mannosaminyl-1,4-N-acetyl-D- glucosaminyldiphosphoundecaprenol => 45 CMP + 45 H+ + Prenol-45n teichoic acid  (cytosol)

175. Poly(glycerol-phosphate) alpha-glucosyltransferase, EC 2.4.1.52
   45 UDP-glucose + Prenol-45n teichoic acid => 45 UDP + Prenol-45n teichoic acid-glucose substituted  (cytosol)

176. 3-oxoacyl-[acyl-carrier-protein] reductase
   NADPH + H+ + 3-oxotetradecanoyl-acp => 3-hydroxytetradecanoyl-acp + NADP  (cytosol)

177. 3-hydroxyacyl-[acyl-carrier-protein] dehydrase
   3-hydroxytetradecanoyl-acp => H2O + (2E)-Tetradecenoyl-[acp]  (cytosol)

178. CYSTATHIONASE-RXN
   H2O + (2R)-2-azaniumyl-4-{[(2R)-2-azaniumyl-2-carboxylatoethyl]sulfanyl}butanoate => L-Cysteine + L-Homoserine  (cytosol)

179. 4-amino-2-methyl-5-phosphomethylpyrimidine synthetase
   H2O + AIR => 2 Formate + 4 H+ + 4-Amino-5-phosphomethyl-2-methylpyrimidine  (cytosol)

180. biotin-carboxyl-carrier-protein:carbon-dioxide ligase (ADP-forming), EC 6.3.4.14
   H2CO3 + Holo-[carboxylase] + ATP => Carboxybiotin-carboxyl-carrier protein + ADP + Phosphate + H+  (cytosol)
   Genes: CDC78680.1 and CDC79018.1 and CDC78698.1

181. Acetyl-CoA:carbon-dioxide ligase (ADP-forming), EC 6.4.1.2
   Acetyl-CoA + Carboxybiotin-carboxyl-carrier protein => Malonyl-CoA + Holo-[carboxylase]  (cytosol)
   Genes: (CDC78704.1 or CDC82899.1) and (CDC82899.1 or CDC78701.1)